Bacillus subtilis subsp. subtilis str. 168 SEED model (ModelSEED/ProjectNotebooks): Riboflavin, FMN and FAD metabolism
Organism: Bacillus subtilis subsp. subtilis str. 168
8 reactions and 5 genes.

1. GTP 7,8-8,9-dihydrolase (pyrophosphate-forming), EC 3.5.4.25
   3 H2O + GTP => PPi + Formate + H+ + 2,5-Diamino-6-(5'-phosphoribosylamino)-4-pyrimidineone  (cytosol)
   Genes: peg.2330

2. 2,5-Diamino-6-hydroxy-4-(5-phosphoribosylamino)-pyrimidine, EC 3.5.4.26
   H2O + H+ + 2,5-Diamino-6-(5'-phosphoribosylamino)-4-pyrimidineone => NH3 + 5-Amino-6--5-phosphoribosylaminouracil  (cytosol)
   Genes: peg.2332

3. 5-amino-6-(5-phosphoribitylamino)uracil:NADP+ 1'-oxidoreductase, EC 1.1.1.193
   NADP + 5-Amino-6--5-phosphoribitylaminouracil <=> NADPH + H+ + 5-Amino-6--5-phosphoribosylaminouracil  (cytosol)
   Genes: peg.2332

4. 3,4-Dihydroxy-2-butanone 4-phosphate synthase, EC 4.1.99.12
   D-Ribulose5-phosphate => Formate + H+ + 3-4-dihydroxy-2-butanone4-phosphate  (cytosol)
   Genes: peg.2330

5. 6,7-Dimethyl-8-(1-D-ribityl)lumazine:6,7-dimethyl-8-(1-D-ribityl), EC 2.5.1.9
   4--1-D-Ribitylamino-5-aminouracil + 3-4-dihydroxy-2-butanone4-phosphate <=> 2 H2O + Phosphate + H+ + 6-7-Dimethyl-8--1-D-ribityllumazine  (cytosol)
   Genes: peg.2329

6. 6,7-Dimethyl-8-(1-D-ribityl)lumazine:6,7-dimethyl-8-(1-D-ribityl), EC 2.5.1.9
   2 6-7-Dimethyl-8--1-D-ribityllumazine => Riboflavin + 4--1-D-Ribitylamino-5-aminouracil  (cytosol)
   Genes: peg.2331

7. ATP:riboflavin 5'-phosphotransferase, EC 2.7.1.26
   ATP + Riboflavin <=> ADP + FMN  (cytosol)
   Genes: peg.2933

8. ATP:FMN adenylyltransferase, EC 2.7.7.2
   ATP + FMN => PPi + FAD  (cytosol)
   Genes: peg.2933

Genes: peg.2331, peg.2330, peg.2329, peg.2332, peg.2933